Reactions with no subsystem in Grimontia hollisae ATCC 33564
Subsystem of EMBL GEMs Grimontia hollisae ATCC 33564, a genome-scale metabolic model of Grimontia hollisae ATCC 33564. It holds 14 reactions and 12 genes.

1. Alcohol dehydrogenase (propanol) (ALCD3), EC 1.1.1.202
   NAD+ + 1-Propanol ⇌ H+ + NADH + Propanal  (cytosol)
   Genes: AL542_RS01065 [WP_005502842_1]

2. Oxygen Independent coproporphyrinogen-III oxidase (CPPPGOAN2_1)
   2 S-Adenosyl-L-methionine + Coproporphyrinogen III + 2 NADPH + 2 Ferredoxin (oxidized form 4:2) → 2 CO2 + 2 5'-Deoxyadenosine + 2 H+ + 2 L-Methionine + 2 NADP+ + Protoporphyrinogen IX + 2 Ferredoxin (reduced form 4:2)  (cytosol)
   Genes: hutW [WP_005502517_1]

3. Biomass reaction (Growth)
   0.000215957 10-Formyltetrahydrofolate + 0.497466 L-Alanine + 0.000215957 S-Adenosyl-L-methionine + 0.286451 L-Arginine + 0.233442 L-Asparagine + 0.233442 L-Aspartate + 52.4155 ATP + 0.00504062 Calcium + 0.00504062 Chloride + 0.000557809 CoA + 9.68419e-05 Co2+ + 0.129292 CTP + 0.000686609 Cu2+ + 0.0886878 L-Cysteine + 0.0253397 DATP + 0.0261638 DCTP + 0.0261638 DGTP + 0.0253397 DTTP + 0.000215957 FAD + 0.00650293 Fe2+ + 0.00756142 Fe3+ + 0.254849 L-Glutamine + 0.254849 L-Glutamate + 0.59329 Glycine + 0.208303 GTP + 47.0666 H2O + 0.0917461 L-Histidine + 0.281354 L-Isoleucine + 0.189029 Potassium + 0.436303 L-Leucine + 0.332324 L-Lysine + 0.148832 L-Methionine + 0.00840103 Magnesium + 0.000215957 5,10-Methylenetetrahydrofolate + 0.000669178 Mn2+ + 9.68419e-05 Menaquinol 8 + 0.00177318 NAD+ + 0.000432883 NADP+ + 0.179414 L-Phenylalanine + 0.214074 L-Proline + 0.000215957 Pyridoxal 5'-phosphate + 0.000215957 Riboflavin + 0.208977 L-Serine + 0.004201 Sulfate + 0.000215957 5,6,7,8-Tetrahydrofolate + 0.000215957 Thiamine diphosphate + 0.245675 L-Threonine + 0.0550478 L-Tryptophan + 0.133541 L-Tyrosine + 0.0968419 Undecaprenyl-diphospho-N-acetylmuramoyl-(N-acetylglucosamine)-L-ala-D-glu-meso-2,6-diaminopimeloyl-D-ala-D-ala + 0.139553 UTP + 0.409798 L-Valine + 0.000330231 Zinc → 52.2462 ADP + 52.2462 H+ + 52.242 Phosphate + 0.749462 Diphosphate  (cytosol)

4. Flavodoxin reductase (NADPH) (FLDR), EC 1.19.1.1, 1.19.1.
   H+ + NADPH + Flavodoxin (oxidized) - obsolete → NADP+ + Flavodoxin (reduced) - obsolete  (cytosol)
   Genes: (AL542_RS08660 [WP_005501433_1] and fldB [WP_005503910_1]) or (AL542_RS08660 [WP_005501433_1] and fldA [WP_005506341_1])

5. Glutaredoxin reductase (GRXR), EC 1.8.4.2
   Glutaredoxin (oxidized) + 2 Reduced glutathione → Glutaredoxin (reduced) + Oxidized glutathione  (cytosol)
   Genes: AL542_RS16025 [WP_005502905_1] or AL542_RS14440 [WP_005503392_1] or grxC [WP_005504464_1] or grxB [WP_005504831_1]

6. SCYSSL (SCYSSL_1)
   2 Reduced glutathione + S-Sulfo-L-cysteine ⇌ L-Cysteine + Oxidized glutathione + H+ + Sulfite  (cytosol)

7. Acetohydroxy acid isomeroreductase (KARA1i), EC 1.1.1.86
   (S)-2-Acetolactate + H+ + NADPH → (R)-2,3-Dihydroxy-3-methylbutanoate + NADP+  (cytosol)
   Genes: ilvC [WP_005501791_1]

8. 3-ketoacyl-CoA thiolase (KAT2), EC 2.3.1.9
   3-Oxohexanoyl-CoA + CoA → Acetyl-CoA + Butanoyl-CoA  (cytosol)
   Genes: fadA [WP_005500810_1] or fadI [WP_005506605_1]

9. 3-ketoacyl-CoA thiolase (KAT3), EC 2.3.1.9
   3-Oxooctanoyl-CoA + CoA → Acetyl-CoA + Hexanoyl-CoA (n-C6:0CoA)  (cytosol)
   Genes: fadA [WP_005500810_1] or fadI [WP_005506605_1]

10. 3-ketoacyl-CoA thiolase (KAT4), EC 2.3.1.9
   3-Oxodecanoyl-CoA + CoA → Acetyl-CoA + Octanoyl-CoA (n-C8:0CoA)  (cytosol)
   Genes: fadA [WP_005500810_1] or fadI [WP_005506605_1]

11. 3-ketoacyl-CoA thiolase (KAT5), EC 2.3.1.9
   3-Oxododecanoyl-CoA + CoA → Acetyl-CoA + Decanoyl-CoA (n-C10:0CoA)  (cytosol)
   Genes: fadA [WP_005500810_1] or fadI [WP_005506605_1]

12. 3-ketoacyl-CoA thiolase (KAT6), EC 2.3.1.9
   3-Oxotetradecanoyl-CoA + CoA → Acetyl-CoA + Dodecanoyl-CoA (n-C12:0CoA)  (cytosol)
   Genes: fadA [WP_005500810_1] or fadI [WP_005506605_1]

13. 3-ketoacyl-CoA thiolase (KAT7), EC 2.3.1.9
   3-Oxohexadecanoyl-CoA + CoA → Acetyl-CoA + Tetradecanoyl-CoA (n-C14:0CoA)  (cytosol)
   Genes: fadA [WP_005500810_1] or fadI [WP_005506605_1]

14. OP4ENH3, EC 4.2.1.80
   H2O + 2-Oxopent-4-enoate → 4-Hydroxy-2-oxopentanoate  (cytosol)